Path2Models BMID000000141308: beta-Alanine metabolism
Organism: Klebsiella pneumoniae (strain 342)
12 reactions and 20 genes.
The model assigns no subsystems; reactions are grouped by the KEGG pathway of their KEGG reaction, so a group may be only a fragment of its pathway. Arrows are two-way because the pipeline did not curate directions.

1. S-adenosylmethioninamine:spermidine 3-aminopropyltransferase, EC 2.5.1.16, 2.5.1.22
   H(+) + 5'-S-methyl-5'-thioadenosine + spermine(4+) <-> spermidine(3+) + S-adenosylmethioninaminium  (intracellular)
   Genes: KPK_4611

2. 3-Hydroxypropionyl-CoA hydro-lyase, EC 4.2.1.116, 4.2.1.17
   H2O + acryloyl-CoA(4-) <-> 3-hydroxypropanoyl-CoA(4-)  (intracellular)
   Genes: KPK_1416 or KPK_2995 or KPK_5333

3. (R)-Pantoate:beta-alanine ligase (AMP-forming), EC 6.3.2.1
   H(+) + diphosphate(3-) + AMP + (R)-pantothenate <-> beta-alanine zwitterion + ATP + (R)-pantoate  (intracellular)
   Genes: KPK_4596 or MetaCyc_GI0B_4597_MONOMER

4. beta-alanine:2-oxoglutarate aminotransferase, EC 2.6.1.19, 2.6.1.55
   3-oxopropanoate + L-glutamate <-> beta-alanine zwitterion + 2-oxoglutarate  (intracellular)
   Genes: KPK_4007 or KPK_0288 or KPK_4477 or MetaCyc_GI0B_288_MONOMER or MetaCyc_GI0B_4478_MONOMER

5. L-aspartate 1-carboxy-lyase (beta-alanine-forming), EC 4.1.1.11, 4.1.1.15
   H(+) + L-aspartate(1-) <-> CO(2) + beta-alanine zwitterion  (intracellular)
   Genes: KPK_4597 or MetaCyc_GI0B_4598_MONOMER

6. 3-aminopropanal:NAD+ oxidoreductase, EC 1.2.1.-, 1.2.1.19, 1.2.1.3, 1.2.1.5, 1.2.1.8
   H2O + 3-ammoniopropanal + NAD(+) <-> 2 H(+) + NADH(2-) + beta-alanine zwitterion  (intracellular)
   Genes: KPK_1140

7. L-Alanine:3-oxopropanoate aminotransferase, EC 2.6.1.18
   3-oxopropanoate + L-alanine zwitterion <-> beta-alanine zwitterion + pyruvate  (intracellular)
   Genes: KPK_0288 or KPK_4007 or KPK_4477

8. 4-aminobutanal:NAD+ 1-oxidoreductase, EC 1.2.1.-, 1.2.1.19, 1.2.1.3
   H2O + 4-ammoniobutanal + NAD(+) <-> 2 H(+) + NADH(2-) + 4-aminobutanoate  (intracellular)
   Genes: KPK_2428 or KPK_1140 or MetaCyc_GI0B_2429_MONOMER

9. 3-Oxopropanoate:NAD+ oxidoreductase (decarboxylating, CoA-acetylating), EC 1.2.1.-, 1.2.1.18, 1.2.1.27
   CoA + 3-oxopropanoate + NAD(+) <-> NADH(2-) + CO(2) + acetyl-CoA(4-)  (intracellular)
   Genes: KPK_4997

10. 3-Oxopropanoate:NADP+ oxidoreductase (decarboxylating, CoA-acetylating), EC 1.2.1.-, 1.2.1.18
   CO(2) + acetyl-CoA(4-) + NADPH <-> CoA + 3-oxopropanoate + NADP(+)  (intracellular)
   Genes: KPK_4997 or MetaCyc_GI0B_1728_MONOMER

11. 3-hydroxypropanoate:NAD+ oxidoreductase, EC 1.1.1.59
   H(+) + NADH(2-) + 3-oxopropanoate <-> NAD(+) + 3-hydroxypropanoate  (intracellular)
   Genes: MetaCyc_GI0B_3996_MONOMER

12. primary-amine oxidase, EC 1.4.3.21, 1.4.3.22, 1.4.3.6
   H2O + propane-1,3-diamine + dioxygen <-> NH4(+) + hydrogen peroxide + 3-ammoniopropanal  (intracellular)
   Genes: KPK_3002

Genes: KPK_2428, KPK_1140, MetaCyc_GI0B_2429_MONOMER, KPK_4611, KPK_1416, KPK_2995, KPK_5333, KPK_4997, MetaCyc_GI0B_1728_MONOMER, KPK_4007, KPK_0288, KPK_4477, MetaCyc_GI0B_288_MONOMER, MetaCyc_GI0B_4478_MONOMER, KPK_4596, MetaCyc_GI0B_4597_MONOMER, KPK_4597, MetaCyc_GI0B_4598_MONOMER, KPK_3002, MetaCyc_GI0B_3996_MONOMER